ModelinRefCondition_cgly_c (bgoli/cbmpy-dev): Methylglyoxal Metabolism
Organism: an organism or community that the file does not name
3 reactions.
The model file names no subsystems; reactions are grouped by the subsystem or pathway that their identifiers have in BiGG, VMH, KEGG or MetaCyc, so a group may be only a fragment of its pathway.

- Dihydroxyacetone phosphate → Phosphate + Methylglyoxal in the cytosol. methylglyoxal synthase (EC 4.2.3.3), no gene assigned.
- Reduced glutathione + Methylglyoxal ⇌ (R)-S-Lactoylglutathione in the cytosol. lactoylglutathione lyase (EC 4.4.1.5), no gene assigned.
- H2O + (R)-S-Lactoylglutathione → H+ + Reduced glutathione + D-Lactate in the cytosol. hydroxyacylglutathione hydrolase (EC 3.1.2.6), no gene assigned.